One subsystem of Path2Models BMID000000142597, a genome-scale metabolic model of Escherichia coli O104:H4 (strain 2009EL-2071): 2 reactions and 4 genes.
The model assigns no subsystems; reactions are grouped by the KEGG pathway of their KEGG reaction, so a group may be only a fragment of its pathway. Arrows are two-way because the pipeline did not curate directions.

reaction | equation | compartment | EC | gene rule | PMID
1-hydroxymethylnaphthalene:NAD+ oxidoreductase | H(+) + NADH(2-) + 1-naphthaldehyde ⇌ (1-naphthyl)methanol + NAD(+) | intracellular | 1.1.1.1 | O3O_05600 or O3O_11175 or O3O_12525 or O3O_24770 | -
(2-naphthyl)methanol:NAD+ oxidoreductase | H(+) + NADH(2-) + 2-naphthaldehyde ⇌ (2-naphthyl)methanol + NAD(+) | intracellular | 1.1.1.1, 1.1.1.90 | O3O_05600 or O3O_11175 or O3O_12525 or O3O_24770 | -

Genes: O3O_05600, O3O_11175, O3O_12525, O3O_24770

Subsystem: Naphthalene degradation